ModelinRefCondition_mgdg182_9_12_c (bgoli/cbmpy-dev): Pyruvate metabolism
Organism: an organism or community that the file does not name
5 reactions.
The model file names no subsystems; reactions are grouped by the subsystem or pathway that their identifiers have in BiGG, VMH, KEGG or MetaCyc, so a group may be only a fragment of its pathway.

1. D-Lactaldehyde_NAD+ oxidoreductase (glutathione-formylating)
   Nicotinamide adenine dinucleotide + Reduced glutathione + D-Lactaldehyde ⇌ H+ + Nicotinamide adenine dinucleotide - reduced + (R)-S-Lactoylglutathione  (cytosol)

2. D-lactate dehydrogenase, EC 1.1.1.28
   Nicotinamide adenine dinucleotide + D-Lactate ⇌ H+ + Nicotinamide adenine dinucleotide - reduced + Pyruvate  (cytosol)

3. acetate kinase, EC 2.7.2.1, 2.7.2.15
   ATP + Acetate ⇌ ADP + Acetyl phosphate  (cytosol)

4. phosphotransacetylase, EC 2.3.1.8
   Acetyl-CoA + Phosphate ⇌ Coenzyme A + Acetyl phosphate  (cytosol)

5. acetyl-CoA synthetase, EC 6.2.1.1
   ATP + Coenzyme A + Acetate → Diphosphate + Acetyl-CoA + AMP  (cytosol)